A KEGG organism pathway
Organism: Telmatherina bonti
The steps and any description are KEGG's general ones. This genome's genes are matched to them by orthology.
Only part of this genome's gene assignments is listed here.

## Reaction sequence 1 (genes listed for only part of it)
(1) beta-D-Glucose 6-phosphate <=> D-Glucono-1,5-lactone 6-phosphate. Reaction R02736 or R10907.
(2) D-Glucono-1,5-lactone 6-phosphate <=> 6-Phospho-D-gluconate. Reaction R02035.
(3) 6-Phospho-D-gluconate <=> D-Ribulose 5-phosphate. 6-Phospho-D-gluconate + NADP+ <=> D-Ribulose 5-phosphate + CO2 + NADPH + H+ (R01528, EC 1.1.1.44). Catalysed by 6-phosphogluconate dehydrogenase: pgd (306755460). Alternatively: 6-Phospho-D-gluconate + NAD+ <=> D-Ribulose 5-phosphate + CO2 + NADH + H+ (R10221, EC 1.1.1.343). Catalysed by 6-phosphogluconate dehydrogenase: pgd.

## Further reactions
3-Hydroxypropionyl-CoA <=> Propenoyl-CoA. 3-Hydroxypropionyl-CoA <=> Propenoyl-CoA + H2O (R03045, EC 4.2.1.17). Catalysed by enoyl-CoA hydratase / 3-hydroxyacyl-CoA dehydrogenase / 3,2-trans-enoyl-CoA isomerase: ehhadh (306766949).
Propanoyl-CoA <=> (S)-Methylmalonyl-CoA. ATP + Propanoyl-CoA + HCO3- <=> ADP + Orthophosphate + (S)-Methylmalonyl-CoA (R01859, EC 6.4.1.3). Catalysed by propionyl-CoA carboxylase beta subunit: pccb (306772895).
(R)-Methylmalonyl-CoA <=> Succinyl-CoA (R00833, EC 5.4.99.2). Catalysed by methylmalonyl-CoA mutase: mmut (306767461).
Fumarate <=> (S)-Malate. (S)-Malate <=> Fumarate + H2O (R01082, EC 4.2.1.2). Catalysed by fumarate hydratase, class II: fh (306759626).
Crotonoyl-CoA <=> (S)-3-Hydroxybutanoyl-CoA. (S)-3-Hydroxybutanoyl-CoA <=> Crotonoyl-CoA + H2O (R03026, EC 4.2.1.17). Catalysed by enoyl-CoA hydratase / 3-hydroxyacyl-CoA dehydrogenase / 3,2-trans-enoyl-CoA isomerase: ehhadh.
(S)-3-Hydroxybutanoyl-CoA <=> Acetoacetyl-CoA. (S)-3-Hydroxybutanoyl-CoA + NAD+ <=> Acetoacetyl-CoA + NADH + H+ (R01975, EC 1.1.1.35). Catalysed by enoyl-CoA hydratase / 3-hydroxyacyl-CoA dehydrogenase / 3,2-trans-enoyl-CoA isomerase: ehhadh.
Pyruvate <=> Oxaloacetate. ATP + Pyruvate + HCO3- <=> ADP + Orthophosphate + Oxaloacetate (R00344, EC 6.4.1.1). Catalysed by pyruvate carboxylase: pcxb (306769103).
Isocitrate <=> cis-Aconitate. Isocitrate <=> cis-Aconitate + H2O (R01900, EC 4.2.1.3). Catalysed by aconitate hydratase: LOC306765408 (306765408), aco1 (306769339), aco2 (306771961).
cis-Aconitate <=> Citrate. Citrate <=> cis-Aconitate + H2O (R01325, EC 4.2.1.3). Catalysed by aconitate hydratase: LOC306765408, aco1, aco2.
D-Glyceraldehyde 3-phosphate <=> Glycerone phosphate (R01015, EC 5.3.1.1). Catalysed by triosephosphate isomerase (TIM): tpi1b (306756056), tpi1a (306769877).
Hydroxypyruvate <=> D-Glycerate. D-Glycerate + NAD+ <=> Hydroxypyruvate + NADH + H+ (R01388, EC 1.1.1.81). Catalysed by glyoxylate/hydroxypyruvate reductase: grhpra (306763663), grhprb (306774387).
5-Carboxy-2-pentenoyl-CoA <=> (3S)-3-Hydroxyadipyl-CoA. 5-Carboxy-2-pentenoyl-CoA + H2O <=> (3S)-3-Hydroxyadipyl-CoA (R06942, EC 4.2.1.17). Catalysed by enoyl-CoA hydratase / 3-hydroxyacyl-CoA dehydrogenase / 3,2-trans-enoyl-CoA isomerase: ehhadh.
(3S)-3-Hydroxyadipyl-CoA <=> 3-Oxoadipyl-CoA. (3S)-3-Hydroxyadipyl-CoA + NAD+ <=> 3-Oxoadipyl-CoA + NADH + H+ (R06941, EC 1.1.1.35). Catalysed by enoyl-CoA hydratase / 3-hydroxyacyl-CoA dehydrogenase / 3,2-trans-enoyl-CoA isomerase: ehhadh.
Acetate <=> Acetyl-CoA. ATP + Acetate + CoA <=> AMP + Diphosphate + Acetyl-CoA (R00235, EC 6.2.1.1). Catalysed by acetyl-CoA synthetase: acss2 (306754665), acss2l (306758226), LOC306767363 (306767363).
Glycerone <=> Glycerone phosphate. ATP + Glycerone <=> ADP + Glycerone phosphate (R01011, EC 2.7.1.29). Catalysed by triose/dihydroxyacetone kinase / FAD-AMP lyase (cyclizing): tkfc (306768848).
Acetaldehyde <=> Acetate. Acetaldehyde + NAD+ + H2O <=> Acetate + NADH + H+ (R00710, EC 1.2.1.3). Catalysed by aldehyde dehydrogenase family 9 member A1: aldh9a1b (306758341).
Glycolate <=> Glyoxylate. Glycolate + NADP+ <=> Glyoxylate + NADPH + H+ (R00465, EC 1.1.1.79). Catalysed by glyoxylate/hydroxypyruvate reductase: grhpra, grhprb.
Succinate <=> Succinyl-CoA. ITP + Succinate + CoA <=> IDP + Orthophosphate + Succinyl-CoA (R00727, EC 6.2.1.4). Catalysed by succinyl-CoA synthetase alpha subunit: suclg1 (306754337); succinyl-CoA synthetase beta subunit: suclg2 (306757555), sucla2 (306766208).
Pyruvate <=> Phosphoenolpyruvate. ATP + Pyruvate <=> ADP + Phosphoenolpyruvate (R00200, EC 2.7.1.40). Catalysed by pyruvate kinase: pkma (306760263), LOC306763374 (306763374).
L-Glutamate <=> L-Glutamyl-tRNA(Glu). tRNA(Glu) + L-Glutamate + ATP <=> L-Glutamyl-tRNA(Glu) + Diphosphate + AMP (R05578, EC 6.1.1.17). Catalysed by glutamyl-tRNA synthetase: ears2 (306774596).
2-Phospho-D-glycerate <=> 3-Phospho-D-glycerate (R01518, EC 5.4.2.11). Catalysed by 2,3-bisphosphoglycerate-dependent phosphoglycerate mutase: LOC306762707 (306762707), pgam2 (306768818), pgam1b (306774544); bisphosphoglycerate/phosphoglycerate mutase: bpgm (306765622).
4-Maleylacetoacetate <=> 4-Fumarylacetoacetate (R03181, EC 5.2.1.2). Catalysed by maleylacetoacetate isomerase: gstz1 (306772954).
Gentisate aldehyde <=> 2,5-Dihydroxybenzoate. 2,5-Dihydroxybenzoate + Hydrogen peroxide <=> Gentisate aldehyde + Oxygen + H2O (R02657, EC 1.2.3.1). Catalysed by aldehyde oxidase: aox6 (306773927).
5-Methyltetrahydrofolate <=> 5,10-Methylenetetrahydrofolate. 5-Methyltetrahydrofolate + NADP+ <=> 5,10-Methylenetetrahydrofolate + NADPH + H+ (R01224, EC 1.5.1.53). Catalysed by methylenetetrahydrofolate reductase (NADPH): mthfr (306755276).
Xanthine <=> Urate. Xanthine + NAD+ + H2O <=> Urate + NADH + H+ (R02103, EC 1.17.1.4). Catalysed by xanthine dehydrogenase/oxidase: xdh (306773913).
UDP-glucose <=> UDP-glucuronate. UDP-glucose + H2O + 2 NAD+ <=> UDP-glucuronate + 2 NADH + 2 H+ (R00286, EC 1.1.1.22). Catalysed by UDPglucose 6-dehydrogenase: ugdh (306754323).
O-Phospho-L-serine <=> L-Serine. O-Phospho-L-serine + H2O <=> L-Serine + Orthophosphate (R00582, EC 3.1.3.3). Catalysed by phosphoserine phosphatase: psph (306760360).
Ethanol <=> Acetaldehyde. Ethanol + NADP+ <=> Acetaldehyde + NADPH + H+ (R00746, EC 1.1.1.2). Catalysed by alcohol dehydrogenase (NADP+): akr1a1b (306759382), akr1a1a (306764655).
D-Glucono-1,5-lactone <=> D-Gluconic acid. D-Glucono-1,5-lactone + H2O <=> D-Gluconic acid (R01519, EC 3.1.1.17). Catalysed by gluconolactonase: rgn (306774034).
beta-D-Glucose <=> beta-D-Glucose 6-phosphate. ATP + beta-D-Glucose <=> ADP + beta-D-Glucose 6-phosphate (R01600, EC 2.7.1.1). Catalysed by hexokinase: hk1 (306759060), LOC306761348 (306761348), hk2 (306764857), LOC306772194 (306772194), LOC306774634 (306774634).
alpha-D-Glucose <=> alpha-D-Glucose 6-phosphate. ATP + alpha-D-Glucose <=> ADP + alpha-D-Glucose 6-phosphate (R01786, EC 2.7.1.1). Catalysed by hexokinase: hk1, LOC306761348, hk2, LOC306772194, LOC306774634.
D-Glucose 1-phosphate <=> alpha-D-Glucose 6-phosphate (R00959, EC 5.4.2.2). Catalysed by phosphoglucomutase: LOC306758717 (306758717), pgm1 (306759709).
Pyridoxal <=> 4-Pyridoxate. Pyridoxal + Oxygen + H2O <=> 4-Pyridoxate + Hydrogen peroxide (R01709, EC 1.2.3.1). Catalysed by aldehyde oxidase: aox6.
epsilon-Caprolactone <=> 6-Hydroxyhexanoic acid. epsilon-Caprolactone + H2O <=> 6-Hydroxyhexanoic acid (R03751, EC 3.1.1.17). Catalysed by gluconolactonase: rgn.
6-Hydroxyhexanoic acid <=> Adipate semialdehyde. 6-Hydroxyhexanoic acid + NADP+ <=> Adipate semialdehyde + NADPH + H+ (R05231, EC 1.1.1.2). Catalysed by alcohol dehydrogenase (NADP+): akr1a1b, akr1a1a.

The pathway described above: Microbial metabolism in diverse environments - Telmatherina bonti
KEGG pathway tbt01120
Class: Pathway map
